Valine, leucine and isoleucine degradation in Rhodobacter capsulatus SB 1003
Subsystem of KBase model GCF_000021865.1, a genome-scale metabolic model of Rhodobacter capsulatus SB 1003. It holds 16 reactions and 22 genes.
The model file names no subsystems; reactions are grouped by the subsystem or pathway that their identifiers have in BiGG, VMH, KEGG or MetaCyc, so a group may be only a fragment of its pathway.

1. Propanoyl-CoA:carbon-dioxide ligase (ADP-forming), EC 6.4.1.3
   ATP + Propionyl-CoA + H2CO3 -> ADP + Phosphate + H+ + D-methylmalonyl-CoA  (cytosol)
   Genes: RCAP_RS04565 or RCAP_RS04540

2. Methylmalonyl-CoA epimerase, EC 5.1.99.1
   L-methylmalonyl-CoA <-> D-methylmalonyl-CoA  (cytosol)
   Genes: mce

3. (2S,3S)-3-hydroxy-2-methylbutanoyl-CoA:NAD+ oxidoreductase, EC 1.1.1.178, 1.1.1.35
   NAD + 2-methyl-3-hydroxy-butyryl-CoA <-> NADH + H+ + 2-Methylacetoacetyl-CoA  (cytosol)
   Genes: RCAP_RS02630

4. acetyl-CoA:propanoyl-CoA 2-C-acetyltransferase, EC 2.3.1.16, 2.3.1.9
   Acetyl-CoA + Propionyl-CoA <-> CoA + 2-Methylacetoacetyl-CoA  (cytosol)
   Genes: RCAP_RS14790 and RCAP_RS02620 and RCAP_RS17065

5. (S)-3-Hydroxy-3-methylglutaryl-CoA hydro-lyase (trans-3-methylglutaconyl-CoA-forming), EC 4.2.1.18
   HMG-CoA <-> H2O + 3-Methylglutaconyl-CoA  (cytosol)
   Genes: RCAP_RS07510

6. 3-Methylcrotonoyl-CoA:carbon-dioxide ligase (ADP-forming), EC 6.4.1.4
   ATP + H2CO3 + Dimethylacryloyl-CoA <-> ADP + Phosphate + H+ + 3-Methylglutaconyl-CoA  (cytosol)
   Genes: RCAP_RS07495 or RCAP_RS07490

7. L-Isoleucine:2-oxoglutarate aminotransferase, EC 2.6.1.42
   2-Oxoglutarate + L-Isoleucine <-> L-Glutamate + 3MOP  (cytosol)
   Genes: RCAP_RS15940 and RCAP_RS13695

8. L-Valine:2-oxoglutarate aminotransferase, EC 2.6.1.42, 2.6.1.6
   2-Oxoglutarate + L-Valine <-> L-Glutamate + 3-Methyl-2-oxobutanoate  (cytosol)
   Genes: RCAP_RS15940 and RCAP_RS13695

9. L-Leucine:2-oxoglutarate aminotransferase, EC 2.6.1.42, 2.6.1.6, 2.6.1.67
   2-Oxoglutarate + L-Leucine <-> L-Glutamate + 4MOP  (cytosol)
   Genes: RCAP_RS15940 and RCAP_RS13695

10. (S)-3-Hydroxyisobutyryl-CoA hydro-lyase, EC 4.2.1.17
   H2O + Methacrylyl-CoA <-> (S)-3-Hydroxyisobutyryl-CoA  (cytosol)
   Genes: RCAP_RS15355 and RCAP_RS15505 and RCAP_RS04305

11. (S)-3-Hydroxyisobutyryl-CoA hydrolase, EC 3.1.2.4
   H2O + (S)-3-Hydroxyisobutyryl-CoA -> CoA + H+ + 3-Hydroxyisobutyrate  (cytosol)
   Genes: RCAP_RS07745

12. (2S,3S)-3-Hydroxy-2-methylbutanoyl-CoA hydro-liase, EC 4.2.1.17
   2-methyl-3-hydroxy-butyryl-CoA <-> H2O + Tiglyl-CoA  (cytosol)
   Genes: (RCAP_RS15355 and RCAP_RS15505 and RCAP_RS04305) or RCAP_RS02630

13. Branched-chain acyl-CoA dehydrogenase, EC 1.3.99.12
   FADH2 + Tiglyl-CoA -> FAD + H+ + 2-Methylbutyryl-CoA  (cytosol)
   Genes: RCAP_RS07750

14. 3-Methylbutanoyl-CoA:(acceptor) 2,3-oxidoreductase, EC 1.3.8.4, 1.3.99.10, 1.3.99.3
   FADH2 + Dimethylacryloyl-CoA -> FAD + H+ + Isovaleryl-CoA  (cytosol)
   Genes: RCAP_RS07480

15. L-Alanine:3-oxopropanoate aminotransferase, EC 2.6.1.18
   L-Alanine + 3-Oxo-2-methylpropanoate <-> Pyruvate + L-3-Amino-isobutyrate  (cytosol)
   Genes: RCAP_RS17180 and aptA and RCAP_RS10800

16. (R)-Methylmalonyl-CoA CoA-carbonylmutase, EC 5.4.99.2
   L-methylmalonyl-CoA <-> Succinyl-CoA  (cytosol)
   Genes: scpA

Genes: RCAP_RS07745, RCAP_RS07750, RCAP_RS04565, RCAP_RS04540, RCAP_RS02630, RCAP_RS07510, RCAP_RS15940, RCAP_RS13695, RCAP_RS15355, RCAP_RS15505, RCAP_RS04305, mce, RCAP_RS07480, RCAP_RS17180, aptA, RCAP_RS10800, scpA, RCAP_RS07495, RCAP_RS07490, RCAP_RS14790, RCAP_RS02620, RCAP_RS17065